One subsystem of filtered-Reactions.tbl (DriesClose/Validation-PaRMMoSaHN), a genome-scale metabolic model of an organism or community that the file does not name: 35 reactions and 9 genes.

reaction | equation | compartment | EC | gene rule | PMID
Acetyl-CoA:carbon-dioxide ligase (ADP-forming) | ATP + H2CO3 + Acetyl-CoA -> Phosphate + H+ + ADP + Malonyl-CoA | cytosol | 6.4.1.2 | EGBHEG_18915 | -
Malonyl-CoA:[acyl-carrier-protein] S-malonyltransferase | Malonyl-CoA + ACP -> CoA + Malonyl-acyl-carrierprotein- | cytosol | 2.3.1.86 | EGBHEG_01720 | -
Octanoyl-[acyl-carrier protein]:malonyl-[acyl-carrier-protein] C-acyltransferase (decarboxylating) | H+ + Octanoyl-ACP + Malonyl-acyl-carrierprotein- -> CO2 + 3-oxodecanoyl-acp + ACP | cytosol | 2.3.1.179, 2.3.1.41 | EGBHEG_01720 or EGBHEG_11405 or EGBHEG_18875 or EGBHEG_18895 or EGBHEG_25505 or EGBHEG_25510 or EGBHEG_25580 | -
(3R)-3-Hydroxydecanoyl-[acyl-carrier-protein]:NADP+ oxidoreductase | H+ + NADPH + 3-oxodecanoyl-acp -> NADP + (R)-3-Hydroxydecanoyl-[acyl-carrier protein] | cytosol | 2.3.1.86 | EGBHEG_01720 | -
(3R)-3-Hydroxybutanoyl-[acyl-carrier-protein] hydro-lyase | (R)-3-Hydroxydecanoyl-[acyl-carrier protein] <-> H2O + (2E)-Decenoyl-[acp] | cytosol | 2.3.1.86 | EGBHEG_01720 | -
Decanoyl-[acyl-carrier protein]:malonyl-CoA C-acyltransferase(decarboxylating, oxoacyl- and enoyl-reducing) | H+ + NADH + (2E)-Decenoyl-[acp] -> NAD + Decanoyl-ACP | cytosol | 1.3.1.9 | EGBHEG_01665 or EGBHEG_01720 | -
Decanoyl-[acyl-carrier protein]:malonyl-[acyl-carrier-protein] C-acyltransferase (decarboxylating) | H+ + Decanoyl-ACP + Malonyl-acyl-carrierprotein- -> CO2 + 3-oxododecanoyl-acp + ACP | cytosol | 2.3.1.179, 2.3.1.41 | EGBHEG_01720 or EGBHEG_11405 or EGBHEG_18875 or EGBHEG_18895 or EGBHEG_25505 or EGBHEG_25510 or EGBHEG_25580 | -
(3R)-3-Hydroxydodecanoyl-[acyl-carrier-protein]:NADP+ oxidoreductase | NADP + D-3-Hydroxydodecanoyl-[acp] <-> H+ + NADPH + 3-oxododecanoyl-acp | cytosol | 2.3.1.86 | EGBHEG_01720 | -
acetyl-CoA:[acyl-carrier-protein] S-acetyltransferase | Acetyl-CoA + ACP <-> CoA + Acetyl-ACP | cytosol | 2.3.1.180 | EGBHEG_01720 or EGBHEG_18875 or EGBHEG_25580 | -
Acyl-[acyl-carrier-protein]:malonyl-[acyl-carrier-protein] C-acyltransferase (decarboxylating) | H+ + Malonyl-acyl-carrierprotein- + Acetyl-ACP -> CO2 + Acetoacetyl-ACP + ACP | cytosol | 2.3.1.179, 2.3.1.41 | EGBHEG_01720 or EGBHEG_11405 or EGBHEG_18875 or EGBHEG_18895 or EGBHEG_25505 or EGBHEG_25510 or EGBHEG_25580 | -
(3R)-3-Hydroxybutanoyl-[acyl-carrier protein]:NADP+ oxidoreductase | NADP + (R)-3-Hydroxybutanoyl-[acyl-carrier protein] <-> H+ + NADPH + Acetoacetyl-ACP | cytosol | 2.3.1.86 | EGBHEG_01720 | -
Decanoyl-[acyl-carrier protein]:malonyl-CoA C-acyltransferase(decarboxylating, oxoacyl- and enoyl-reducing and thioester-hydrolysing) | H+ + NADPH + (2E)-Decenoyl-[acp] -> NADP + Decanoyl-ACP | cytosol | 2.3.1.86, 2.3.1.85 | EGBHEG_01720 | -
Tetradecanoyl-[acyl-carrier protein]:malonyl-[acyl-carrier-protein] C-acyltransferase (decarboxylating) | H+ + Myristoyl-ACP + Malonyl-acyl-carrierprotein- -> CO2 + 3-oxohexadecanoyl-acp + ACP | cytosol | 2.3.1.179, 2.3.1.41 | EGBHEG_01720 or EGBHEG_11405 or EGBHEG_18875 or EGBHEG_18895 or EGBHEG_25505 or EGBHEG_25510 or EGBHEG_25580 | -
(3R)-3-Hydroxypalmitoyl-[acyl-carrier-protein]:NADP+ oxidoreductase | NADP + R-3-hydroxypalmitoyl-acyl-carrierprotein- <-> H+ + NADPH + 3-oxohexadecanoyl-acp | cytosol | 2.3.1.86 | EGBHEG_01720 | -
dodecanoyl-[acyl-carrier-protein]:malonyl-[acyl-carrier-protein] C-acyltransferase (decarboxylating) | H+ + Dodecanoyl-ACP + Malonyl-acyl-carrierprotein- -> CO2 + 3-oxotetradecanoyl-acp + ACP | cytosol | 2.3.1.179, 2.3.1.41 | EGBHEG_01720 or EGBHEG_11405 or EGBHEG_18875 or EGBHEG_18895 or EGBHEG_25505 or EGBHEG_25510 or EGBHEG_25580 | -
(3R)-3-Hydroxytetradecanoyl-[acyl-carrier-protein]:NADP+ oxidoreductase | NADP + HMA <-> H+ + NADPH + 3-oxotetradecanoyl-acp | cytosol | 2.3.1.86 | EGBHEG_01720 | -
butyryl-[acyl-carrier protein]:malonyl-[acyl-carrier-protein] C-acyltransferase (decarboxylating) | H+ + Butyryl-ACP + Malonyl-acyl-carrierprotein- -> CO2 + 3-Oxohexanoyl-[acp] + ACP | cytosol | 2.3.1.179, 2.3.1.41 | EGBHEG_01720 or EGBHEG_11405 or EGBHEG_18875 or EGBHEG_18895 or EGBHEG_25505 or EGBHEG_25510 or EGBHEG_25580 | -
(3R)-3-Hydroxyhexanoyl-[acyl-carrier-protein]:NADP+ oxidoreductase | NADP + D-3-Hydroxyhexanoyl-[acp] <-> H+ + NADPH + 3-Oxohexanoyl-[acp] | cytosol | 2.3.1.86 | EGBHEG_01720 | -
hexanoyl-[acyl-carrier protein]:malonyl-[acyl-carrier-protein] C-acyltransferase (decarboxylating) | H+ + Hexanoyl-ACP + Malonyl-acyl-carrierprotein- -> CO2 + 3-oxooctanoyl-acp + ACP | cytosol | 2.3.1.179, 2.3.1.41 | EGBHEG_01720 or EGBHEG_11405 or EGBHEG_18875 or EGBHEG_18895 or EGBHEG_25505 or EGBHEG_25510 or EGBHEG_25580 | -
(3R)-3-Hydroxyoctanoyl-[acyl-carrier-protein]:NADP+ oxidoreductase | NADP + (R)-3-Hydroxyoctanoyl-[acyl-carrier protein] <-> H+ + NADPH + 3-oxooctanoyl-acp | cytosol | 2.3.1.86 | EGBHEG_01720 | -
Butyryl-[acyl-carrier protein]:malonyl-CoA C-acyltransferase(decarboxylating, oxoacyl- and enoyl-reducing) | H+ + NADH + But-2-enoyl-[acyl-carrier protein] -> NAD + Butyryl-ACP | cytosol | 1.3.1.9 | EGBHEG_01665 or EGBHEG_01720 | -
Dodecanoyl-[acyl-carrier protein]:malonyl-CoA C-acyltransferase(decarboxylating, oxoacyl- and enoyl-reducing) | H+ + NADH + (2E)-Dodecenoyl-[acp] -> NAD + Dodecanoyl-ACP | cytosol | 1.3.1.9 | EGBHEG_01665 or EGBHEG_01720 | -
(3R)-3-Hydroxybutanoyl-[acyl-carrier-protein] hydro-lyase | D-3-Hydroxyhexanoyl-[acp] <-> H2O + (2E)-Hexenoyl-[acp] | cytosol | 2.3.1.86 | EGBHEG_01720 | -
Hexanoyl-[acyl-carrier protein]:malonyl-CoA C-acyltransferase(decarboxylating, oxoacyl- and enoyl-reducing) | H+ + NADH + (2E)-Hexenoyl-[acp] -> NAD + Hexanoyl-ACP | cytosol | 1.3.1.9 | EGBHEG_01665 or EGBHEG_01720 | -
Hexanoyl-[acyl-carrier protein]:oxoacyl- and enoyl-reducing and thioester-hydrolysing) | H+ + NADPH + (2E)-Hexenoyl-[acp] -> NADP + Hexanoyl-ACP | cytosol | 2.3.1.86, 2.3.1.85 | EGBHEG_01720 | -
(3R)-3-Hydroxypalmitoyl-[acyl-carrier-protein] hydro-lyase | R-3-hydroxypalmitoyl-acyl-carrierprotein- <-> H2O + (2E)-Hexadecenoyl-[acp] | cytosol | 2.3.1.86 | EGBHEG_01720 | -
Hexadecanoyl-[acyl-carrier protein]:malonyl-CoA C-acyltransferase(decarboxylating, oxoacyl- and enoyl-reducing) | H+ + NADH + (2E)-Hexadecenoyl-[acp] -> NAD + hexadecanoyl-acp | cytosol | 1.3.1.9 | EGBHEG_01665 or EGBHEG_01720 | -
Hexadecanoyl-[acyl-carrier protein:malonyl-CoA C-acyltransferase(decarboxylating, oxoacyl- and enoyl-reducing and thioester-hydrolysing) | H+ + NADPH + (2E)-Hexadecenoyl-[acp] -> NADP + hexadecanoyl-acp | cytosol | 2.3.1.86, 2.3.1.85 | EGBHEG_01720 | -
(3R)-3-Hydroxybutanoyl-[acyl-carrier-protein] hydro-lyase | (R)-3-Hydroxyoctanoyl-[acyl-carrier protein] -> H2O + (2E)-Octenoyl-[acp] | cytosol | 2.3.1.86 | EGBHEG_01720 | -
Octanoyl-[acyl-carrier protein]:malonyl-CoA C-acyltransferase(decarboxylating, oxoacyl- and enoyl-reducing) | H+ + NADH + (2E)-Octenoyl-[acp] -> NAD + Octanoyl-ACP | cytosol | 1.3.1.9 | EGBHEG_01665 or EGBHEG_01720 | -
Octanoyl-[acyl-carrier protein]:malonyl-CoA C-acyltransferase(decarboxylating, oxoacyl- and enoyl-reducing and thioester-hydrolysing) | H+ + NADPH + (2E)-Octenoyl-[acp] -> NADP + Octanoyl-ACP | cytosol | 2.3.1.86, 2.3.1.85 | EGBHEG_01720 | -
(3R)-3-Hydroxypalmitoyl-[acyl-carrier-protein] hydro-lyase | HMA <-> H2O + (2E)-Tetradecenoyl-[acp] | cytosol | 2.3.1.86 | EGBHEG_01720 | -
Tetradecanoyl-[acyl-carrier protein]:malonyl-CoA C-acyltransferase(decarboxylating, oxoacyl- and enoyl-reducing) | H+ + NADH + (2E)-Tetradecenoyl-[acp] -> NAD + Myristoyl-ACP | cytosol | 1.3.1.9 | EGBHEG_01665 or EGBHEG_01720 | -
Tetradecanoyl-[acyl-carrier protein]:malonyl-CoA C-acyltransferase(decarboxylating, oxoacyl- and enoyl-reducing and thioester-hydrolysing) | H+ + NADPH + (2E)-Tetradecenoyl-[acp] -> NADP + Myristoyl-ACP | cytosol | 2.3.1.86, 2.3.1.85 | EGBHEG_01720 | -
Dodecanoyl-[acyl-carrier protein]: malonyl-CoA C-acyltransferase(decarboxylating, oxoacyl- and enoyl-reducing and thioester-hydrolysing) | H+ + NADPH + (2E)-Dodecenoyl-[acp] -> NADP + Dodecanoyl-ACP | cytosol | 2.3.1.86, 2.3.1.85 | EGBHEG_01720 | -

Subsystem: fatty acid biosynthesis initiation (type I)